Lactobacillus rhamnosus strain Lrh11 (Tjmoutinho/Lactobacillus), a genome-scale metabolic model of Lacticaseibacillus rhamnosus: subsystems with one or two reactions
The model file names no subsystems; reactions are grouped by the subsystem or pathway that their identifiers have in BiGG, VMH, KEGG or MetaCyc, so a group may be only a fragment of its pathway.

Limonene and pinene degradation
- H2O + NAD + trans-2-Methyl-5-isopropylhexa-2,5-dienal <-> NADH + 2 H+ + trans-2-Methyl-5-isopropylhexa-2,5-dienoic acid in the cytosol. trans-2-Methyl-5-isopropylhexa-2,5-dienal dehydrogenase (EC 1.2.1.-), encoded by 47715_._148_._peg_._175.
- H2O + NAD + cis-2-Methyl-5-isopropylhexa-2,5-dienal <-> NADH + 2 H+ + cis-2-Methyl-5-isopropylhexa-2,5-dienoic acid in the cytosol. cis-2-Methyl-5-isopropylhexa-2,5-dienal dehydrogenase (EC 1.2.1.-), encoded by 47715_._148_._peg_._175.

S-adenosyl-L-methionine cycle I
- S-Ribosylhomocysteine -> Homocysteine + 4-5-dihydroxy-2-3-pentanedione in the cytosol. S-ribosylhomocysteine lyase (EC 4.4.1.21), encoded by 47715_._148_._peg_._2407.

superpathway of purines degradation in plants
- H2O + H+ + Guanosine <-> NH3 + Xanthosine in the cytosol. Guanosine aminohydrolase (EC 3.5.4.15), encoded by 47715_._148_._peg_._1076.

glycerol-3-phosphate to cytochrome bo oxidase electron transfer
- Glycerol-3-phosphate + Ubiquinone-8 -> Glycerone-phosphate + Ubiquinol-8 in the cytosol. sn-glycerol 3-phosphate:ubiquinone-8 oxidoreductase (EC 1.1.5.3, 1.1.99.5), encoded by 47715_._148_._peg_._1492.
- Glycerol-3-phosphate + 2-Demethylmenaquinone 8 <-> Glycerone-phosphate + 2-Demethylmenaquinol 8 in the cytosol. anaerobic glycerol-3-phosphate dehydrogenase (EC 1.1.5.3, 1.1.99.5), encoded by 47715_._148_._peg_._1492.

superpathway of (Kdo)2-lipid A biosynthesis
- D-Arabinose5-phosphate <-> D-Ribulose5-phosphate in the cytosol. D-arabinose-5-phosphate aldose-ketose-isomerase (EC 5.3.1.13), encoded by 47715_._148_._peg_._2213.

(aminomethyl)phosphonate degradation
- H2O + PPi -> 2 Phosphate + H+ in the cytosol. diphosphate phosphohydrolase (EC 3.6.1.1), encoded by 47715_._148_._peg_._1062.

beta-Alanine metabolism
- H2O + N-Acetyl-beta-alanine <-> Acetate + beta-Alanine in the cytosol. N-Acetyl-beta-alanine amidohydrolase (EC 3.5.1.21), encoded by 47715_._148_._peg_._2093 or 47715_._148_._peg_._884.
- beta-Alanyl-CoA <-> NH3 + Acrylyl-CoA in the cytosol. beta-alanyl-CoA ammonia-lyase (acryloyl-CoA-forming) (EC 4.3.1.6), encoded by 47715_._148_._peg_._1689.

Phosphonate and phosphinate metabolism
- CTP + Ciliatine <-> PPi + H+ + CMPciliatine in the cytosol. CTP:ethanolamine-phosphate cytidylyltransferase (EC 2.7.7.14), encoded by 47715_._148_._peg_._1351.

2-deoxy-D-glucose 6-phosphate degradation
- NAD + 2-Deoxy-D-gluconate <-> NADH + H+ + 3-Dehydro-2-deoxy-D-gluconate in the cytosol. 2-deoxy-D-gluconate 3-dehydrogenase (EC 1.1.1.125), encoded by 47715_._148_._peg_._2214.

pyruvate fermentation to opines
- H2O + NAD + beta-Alanopine <-> NADH + Pyruvate + H+ + beta-Alanine in the cytosol. N-(D-1-carboxyethyl)-beta-alanine:NAD+ oxidoreductase (beta-alanine-forming) (EC 1.5.1.26), encoded by 47715_._148_._peg_._1035.

Fatty Acid Degradation
- 2 Acetyl-CoA <-> CoA + Acetoacetyl-CoA in the cytosol. Acetyl-CoA:acetyl-CoA C-acetyltransferase (EC 2.3.1.9), encoded by 47715_._148_._peg_._2116 or 47715_._148_._peg_._2116.
- NAD + 1-Alcohol <-> NADH + H+ + RCHO in the cytosol. primary_alcohol:NAD+ oxidoreductase (EC 1.1.1.1, 1.1.1.71), encoded by 47715_._148_._peg_._2198 or 47715_._148_._peg_._2414.

Steroid biosynthesis
- S-Adenosyl-L-methionine + Cycloartenol <-> S-Adenosyl-homocysteine + H+ + 24-Methylenecycloartanol in the cytosol. rxn07312 (EC 2.1.1.41), encoded by 47715_._148_._peg_._1034.
- S-Adenosyl-L-methionine + Zymosterol <-> S-Adenosyl-homocysteine + H+ + Fecosterol in the cytosol. S-Adenosyl-L-methionine:zymosterol C-methyltransferase (EC 2.1.1.41), encoded by 47715_._148_._peg_._1034.

fructan biosynthesis
- 2 Sucrose <-> D-Glucose + 1F-beta-D-Fructosylsucrose in the cytosol. sucrose:sucrose 1'-beta-D-fructosyltransferase (EC 2.4.1.99), encoded by 47715_._148_._peg_._1634 or 47715_._148_._peg_._2095.

glycerol degradation I
- Glycerol [cytosol] <-> Glycerol [extracellular]. glycerol transport in/out via diffusion reversible, encoded by 47715_._148_._peg_._1491 or 47715_._148_._peg_._2441.

citrate lyase activation
- ATP + Dephospho-CoA <-> Adenine + 2'-(5''-triphosphoribosyl)-3'-dephospho-CoA in the cytosol. ATP:3'-dephospho-CoA 5-triphosphoribosyltransferase (EC 2.4.2.52, 2.7.8.25), encoded by 47715_._148_._peg_._1213.

Clavulanic acid biosynthesis
- L-Arginine + Glyceraldehyde3-phosphate <-> Phosphate + H+ + L-N2-(2-Carboxyethyl)arginine in the cytosol. rxn03762 (EC 2.5.1.66), encoded by 47715_._148_._peg_._1755.

Aminobenzoate degradation
- H2O + Benzamide -> NH3 + Benzoate in the cytosol. Acylamide aminohydrolase (EC 3.5.1.4), encoded by 47715_._148_._peg_._298.

Synthesis and degradation of ketone bodies
- H2O + Acetyl-CoA + Acetoacetyl-CoA -> CoA + H+ + HMG-CoA in the cytosol. acetyl-CoA:acetoacetyl-CoA C-acetyltransferase (thioester-hydrolysing, carboxymethyl-forming) (EC 2.3.3.10, 4.1.3.5), encoded by 47715_._148_._peg_._2118.

Arachidonic acid metabolism
- 2 GSH + 15(S)-HPETE <-> H2O + Oxidized glutathione + 15(S)-HETE in the cytosol. Glutathione: 15-HPETE oxidoreductase (EC 1.11.1.9), encoded by 47715_._148_._peg_._521.
- 2 GSH + 5(S)-HPETE <-> H2O + Oxidized glutathione + 5-HETE in the cytosol. Glutathione: 5-HPETE oxidoreductase (EC 1.11.1.9), encoded by 47715_._148_._peg_._521.

Ether lipid metabolism
- CMP + 2 H+ + Plasmenylethanolamine <-> CDPethanolamine + 1-Alkenyl-2-acylglycerol in the cytosol. rxn07261 (EC 2.7.8.1), encoded by 47715_._148_._peg_._922.
- CDPethanolamine + 1-Alkyl-2-acylglycerol <-> CMP + 2 H+ + 1-Alkyl-2-acylglycerophosphoethanolamine in the cytosol. CDPethanolamine:1-alkyl-2-acylglycerol ethanolaminephosphotransferase (EC 2.7.8.1), encoded by 47715_._148_._peg_._922.

Lipoic acid metabolism
- ATP + Lipoate <-> PPi + Lipoyl-AMP in the cytosol. ATP:lipoate adenylyltransferase (EC 2.7.7.63), encoded by 47715_._148_._peg_._2741.

succinoglycan biosynthesis
- UDP-galactose + Undecaprenylphosphate <-> UMP + alpha-D-Galactosyl-diphosphoundecaprenol in the cytosol. UDP galactose:undecaprenyl-phosphate galactose phosphotransferase (EC 2.7.8.6), encoded by 47715_._148_._peg_._456 or 47715_._148_._peg_._498.

Selenocompound metabolism
- H+ + Selenophosphate + L-Seryl-tRNA(Sec) <-> Phosphate + L-Selenocysteinyl-tRNA(Sec) in the cytosol. selenophosphate:L-seryl-tRNASec selenium transferase (EC 2.9.1.1), encoded by 47715_._148_._peg_._1344 or 47715_._148_._peg_._604.

Polycyclic aromatic hydrocarbon degradation
- H2O + NAD + 1-Hydroxy-2-naphthaldehyde <-> NADH + 2 H+ + 1-Hydroxy-2-naphthoate in the cytosol. rxn03921 (EC 1.2.1.-), encoded by 47715_._148_._peg_._175.
- H2O + NAD + o-Formylbenzoic acid <-> NADH + 2 H+ + Phthalate in the cytosol. 2-formylbenzoate:NAD+ oxidoreductase (EC 1.2.1.78), encoded by 47715_._148_._peg_._175.

Lysine degradation
- 2-Oxo-6-aminocaproate -> H2O + H+ + delta1-Piperideine-2-carboxylate in the cytosol. 6-Amino-2-oxohexanoate cyclation, no gene assigned.
- H2O + NADP + Lysopine <-> NADPH + Pyruvate + L-Lysine + H+ in the cytosol. N2-(D-1-carboxylethyl)-L-lysine:NADP+ oxidoreductase (L-lysine-forming) (EC 1.5.1.16), encoded by 47715_._148_._peg_._2092.

Flavone and flavonol biosynthesis
- S-Adenosyl-L-methionine + Apigenin <-> S-Adenosyl-homocysteine + H+ + Acacetin in the cytosol. S-Adenosyl-L-methionine:5,7,4'-trihydroxyflavone 4'-O-methyltransferase (EC 2.1.1.75), encoded by 47715_._148_._peg_._390.

rubber biosynthesis
- Isopentenyldiphosphate + Farnesyldiphosphate -> PPi + H+ + trans,trans,cis-Geranylgeranyl diphosphate in the cytosol. Farnesyl diphosphate:Isopentenyl diphosphate farnesyl cistransferase (EC 2.5.1.-), encoded by 47715_._148_._peg_._1943.

Nitrogen metabolism
- H2O + NADP + Nitrite <-> NADPH + H+ + Nitrate in the cytosol. nitrite:NADP+ oxidoreductase (EC 1.7.1.2, 1.7.1.3), encoded by 47715_._148_._peg_._538.

sophoraflavanone G biosynthesis
- DMAPP + Leachianone G <-> PPi + H+ + Sophoraflavanone G in the cytosol. dimethylallyl-diphosphate:leachianone-G 2''-dimethylallyltransferase (EC 2.5.1.71), encoded by 47715_._148_._peg_._1387.

glycerol degradation V
- Phosphoenolpyruvate + Glycerone <-> Pyruvate + Glycerone-phosphate in the cytosol. Phosphoenolpyruvate:glycerone phosphotransferase (EC 2.7.1.121), encoded by 47715_._148_._peg_._2299 or 47715_._148_._peg_._2299 or 47715_._148_._peg_._2298 or 47715_._148_._peg_._2297.

heterolactic fermentation
- NAD + 6-Phospho-D-gluconate <-> NADH + CO2 + D-Ribulose5-phosphate in the cytosol. rxn11040 (EC 1.1.1.343, 1.1.1.44), encoded by 47715_._148_._peg_._1362 or 47715_._148_._peg_._23.

ATP biosynthesis
- ADP [cytosol] + Phosphate [cytosol] + 4 H+ [extracellular] <-> H2O [cytosol] + ATP [cytosol] + 3 H+ [cytosol]. F(1)-ATPase (EC 3.6.3.14, 7.1.2.2), encoded by 47715_._148_._peg_._1218 and 47715_._148_._peg_._1219 and 47715_._148_._peg_._1220 and 47715_._148_._peg_._1222 and 47715_._148_._peg_._1223.

D-Alanine metabolism
- L-Alanine <-> D-Alanine in the cytosol. alanine racemase (EC 5.1.1.1), encoded by 47715_._148_._peg_._1746 or 47715_._148_._peg_._40.
- ATP + 2 D-Alanine -> ADP + Phosphate + H+ + Ala-Ala in the cytosol. D-AlanineD-Alanine ligase (ADP-forming) (EC 6.3.2.4), no gene assigned.

Lipopolysaccharide biosynthesis
- CTP + KDO -> PPi + H+ + CMP-KDO in the cytosol. CTP:3-deoxy-D-manno-octulosonate cytidylyltransferase (EC 2.7.7.38), encoded by 47715_._148_._peg_._1942.

superpathway of methylglyoxal degradation
- D-Lactate + Ubiquinone-8 -> Pyruvate + Ubiquinol-8 in the cytosol. D-lactate dehydrogenase (EC 1.1.-.-, 1.1.2.4, 1.1.5.-), encoded by 47715_._148_._peg_._133 or 47715_._148_._peg_._333.

aerobic respiration I (cytochrome c)
- NADH + H+ + Ubiquinone-8 -> NAD + Ubiquinol-8 in the cytosol. dihydronicotinamide adenine dinucleotide-coenzyme Q reductase (EC 1.6.5.2, 1.6.5.3, 1.6.5.9), encoded by 47715_._148_._peg_._1758.

dibenzothiophene desulfurization
- H2O + 2'-Hydroxybiphenyl-2-sulfinate <-> Sulfite + 2-Biphenylol in the cytosol. 2'-hydroxybiphenyl-2-sulfinate sulfohydrolase (EC 3.13.1.3), encoded by 47715_._148_._peg_._2201.

lactose degradation II
- H2O + 3-Ketolactose <-> beta-D-Glucose + 3-Keto-beta-D-galactose in the cytosol. 3-Ketolactose galactohydrolase (EC 3.2.1.23), encoded by 47715_._148_._peg_._883.

Carotenoid biosynthesis
- Violaxanthin <-> Neoxanthin in the cytosol. violaxanthin-neoxanthin isomerase (epoxide-opening) (EC 5.3.99.9), encoded by 47715_._148_._peg_._2612 or 47715_._148_._peg_._355.
- 9'-cis-Neoxanthin <-> 9-cis-Violaxanthin in the cytosol. violaxanthin-neoxanthin isomerase (epoxide-opening) (EC 5.3.99.9), encoded by 47715_._148_._peg_._2612 or 47715_._148_._peg_._355.

Cyanoamino acid metabolism
- (Z)-Phenylacetaldehyde oxime <-> H2O + Benzyl cyanide in the cytosol. (Z)-phenylacetaldehyde-oxime hydro-lyase (EC 4.99.1.7), encoded by 47715_._148_._peg_._1746.

ophiobolin F biosynthesis
- Isopentenyldiphosphate + Geranylgeranyl diphosphate -> PPi + H+ + pendp in the cytosol. geranylgeranyl-diphosphate:isopentenyl-diphosphate transtransferase (EC 2.5.1.81), encoded by (47715_._148_._peg_._2723 or 47715_._148_._peg_._319) or 47715_._148_._peg_._2724.

Metabolism of xenobiotics by cytochrome P450
- NADH + H+ + Chloral hydrate <-> H2O + NAD + Trichloroethanol in the cytosol. Trichloroethanol:NAD+ oxidoreductase (EC 1.1.1.1), encoded by 47715_._148_._peg_._2198 or 47715_._148_._peg_._2414.

Glycosphingolipid biosynthesis - ganglio series
- CMP-N-acetylneuraminate + GM3 <-> CMP + H+ + GD3 in the cytosol. CMP-N-acetylneuraminate:alpha-N-acetylneuraminyl-2,3-beta-D-galactoside alpha-2,8-N-acetylneuraminyltransferase (EC 2.4.99.8), encoded by 47715_._148_._peg_._1407.
- H2O + GM1 <-> Galactose + GM2 in the cytosol. D-Galactosyl-N-acetyl-D-galactosaminyl-(N-acetylneuraminyl)-D- galactosyl-D-glucosylceramide galactohydrolase (EC 3.2.1.23), encoded by 47715_._148_._peg_._883.

Benzoate degradation
- H+ + 4-Carboxymuconolactone -> CO2 + 3-oxoadipate-enol-lactone in the cytosol. 4-Carboxymuconolactone carboxy-lyase (EC 4.1.1.44), encoded by 47715_._148_._peg_._1271 or 47715_._148_._peg_._1272.
- H2O + NADP + CO2 + Quinol -> NADPH + O2 + 2 H+ + 4-Hydroxybenzoate in the cytosol. 4-hydroxybenzoate,NADPH:oxygen oxidoreductase (1-hydroxylating, decarboxylating) (EC 1.14.13.64), no gene assigned.

long-chain fatty acid activation
- ATP + CoA + ocdca -> PPi + AMP + H+ + strcoa in the cytosol. acyl-coenzyme A ligase (EC 6.2.1.3), encoded by 47715_._148_._peg_._1999.
- ATP + CoA + Myristic acid -> PPi + AMP + H+ + Myristoyl-CoA in the cytosol. acyl-coenzyme A ligase (EC 6.2.1.3), encoded by 47715_._148_._peg_._1999.

vicianin bioactivation
- Mandelonitrile + Vicianose <-> H2O + (R)-Vicianin in the cytosol. rxn02604 (EC 3.2.1.119), encoded by 47715_._148_._peg_._2225.

L-lysine biosynthesis V
- NADPH + H+ + N2-Acetyl-L-aminoadipyl-delta-phosphate -> NADP + Phosphate + N2-Acetyl-L-aminoadipate semialdehyde in the cytosol. rxn04658 (EC 1.2.1.-), encoded by 47715_._148_._peg_._175.

superpathway of cytosolic glycolysis (plants), pyruvate dehydrogenase and TCA cycle
- NAD + CoA + 2-Oxoglutarate <-> NADH + CO2 + Succinyl-CoA in the cytosol. 2-Oxoglutarate dehydrogenase complex (EC 1.2.1.M9, 1.2.4.2, 1.8.1.4), encoded by 47715_._148_._peg_._2282.

Drug metabolism - other enzymes
- PRPP + 5-FU <-> PPi + 5-Fluorouridine monophosphate in the cytosol. 5-fluorouridine monophosphate:diphosphate phospho-alpha-D-ribosyl-transferase (EC 2.4.2.10), encoded by 47715_._148_._peg_._2146.
- H2O + H+ + 5'-Deoxy-5-fluorocytidine <-> NH3 + Doxifluridine in the cytosol. 5'-deoxy-5-fluorocytidine aminohydrolase (EC 3.5.4.5), encoded by 47715_._148_._peg_._1404.

Styrene degradation
- H2O + Acrylamide -> NH3 + Acrylate in the cytosol. AMID5 (EC 3.5.1.4), encoded by 47715_._148_._peg_._298.

C5-Branched dibasic acid metabolism
- CO2 + 2-Oxobutyrate <-> H+ + Methyloxaloacetate in the cytosol. methyloxaloacetate carboxy-lyase (2-oxobutanoate-forming) (EC 4.1.1.3), encoded by 47715_._148_._peg_._1861.
- L-Citramalyl-CoA <-> H2O + Itaconyl-CoA in the cytosol. (3S)-citramalyl-CoA hydro-lyase (itaconyl-CoA-forming) (EC 4.2.1.56), encoded by 47715_._148_._peg_._2171.

Tyrosine metabolism
- O2 + 2 p-hydroxyphenylpyruvate <-> 2 CO2 + 2 4-Hydroxyphenylacetate in the cytosol. 4-Hydroxyphenylpyruvate:oxygen oxidoreductase (decarboxylating) (EC 1.2.3.13), encoded by 47715_._148_._peg_._2119 or 47715_._148_._peg_._348.
- NAD + 3,4-Dihydroxyphenylethyleneglycol <-> NADH + H+ + 3,4-Dihydroxymandelaldehyde in the cytosol. 3,4-Dihydroxyphenylethyleneglycol:NAD+ oxidoreductase (EC 1.1.1.1), encoded by 47715_._148_._peg_._2198 or 47715_._148_._peg_._2414.

sedoheptulose bisphosphate bypass
- ATP + Sedoheptulose7-phosphate <-> ADP + H+ + Sedoheptulose 1,7-bisphosphate in the cytosol. ATP:Sedoheptulose 7-phosphate 1-phosphotransferase (EC 2.7.1.11), encoded by 47715_._148_._peg_._1011 or 47715_._148_._peg_._1263.

pentose phosphate pathway (oxidative branch) I
- NADP + D-glucose-6-phosphate <-> NADPH + H+ + 6-phospho-D-glucono-1-5-lactone in the cytosol. D-glucose-6-phosphate:NADP+ 1-oxidoreductase (EC 1.1.1.363, 1.1.1.49), encoded by 47715_._148_._peg_._2416.

2'-deoxymugineic acid phytosiderophore biosynthesis
- 3 S-Adenosyl-L-methionine <-> 4 H+ + 3 5-Methylthioadenosine + Nicotianamine in the cytosol. S-adenosyl-L-methionine:S-adenosyl-L-methionine 3-amino-3-carboxypropyltransferase (EC 2.5.1.43), encoded by 47715_._148_._peg_._2245.

superpathway of pentose and pentitol degradation
- D-Arabinonate <-> H2O + 2-Dehydro-3-deoxy-D-xylonate in the cytosol. D-Arabinonate hydro-lyase (EC 4.2.1.5), encoded by 47715_._148_._peg_._2302.

L-leucine degradation I
- NAD + CoA + 4MOP -> NADH + CO2 + Isovaleryl-CoA in the cytosol. 4-methyl-2-oxopentanoate:NAD+ oxidoreductase (CoA-mehtylpropanoylating) (EC 1.2.1.25), no gene assigned.

glycine betaine biosynthesis IV (from glycine)
- S-Adenosyl-homocysteine + H+ + BET -> S-Adenosyl-L-methionine + Dimethylglycine in the cytosol. S-adenosyl-L-methionine:N,N-dimethylglycine N-methyltransferase (EC 2.1.1.-, 2.1.1.157, 2.1.1.161), no gene assigned.
- S-Adenosyl-homocysteine + H+ + Dimethylglycine -> S-Adenosyl-L-methionine + Sarcosine in the cytosol. S-adenosyl-L-methionine:sarcosine N-methyltransferase (EC 2.1.1.-, 2.1.1.156, 2.1.1.157), no gene assigned.

L-isoleucine degradation I
- NAD + CoA + 3MOP -> NADH + CO2 + 2-Methylbutyryl-CoA in the cytosol. (S)-3-methyl-2-oxopentanoate:NAD+ 2-oxidoreductase (CoA-methylbutanoylating) (EC 1.2.1.-, 1.2.1.25), no gene assigned.

superpathway of chorismate metabolism
- 1-4-Dihydroxy-2-naphthoate + Farnesylfarnesylgeraniol -> CO2 + PPi + 2-Demethylmenaquinol 8 in the cytosol. 1,4-dihydroxy-2-naphthoate octaprenyltransferase (EC 2.5.1.74), no gene assigned.
- S-Adenosyl-L-methionine + 2-Demethylmenaquinol 8 -> S-Adenosyl-homocysteine + H+ + Menaquinol 8 in the cytosol. S-adenosylmethione:2-demthylmenaquinole methyltransferase (menaquinone 8) (EC 2.1.1.163), no gene assigned.

poly(ribitol phosphate) wall teichoic acid biosynthesis I (B. subtilis)
- UDP-N-acetyl-D-mannosamine + Undecaprenyl diphospho N-acetyl-glucosamine -> UDP + N-Acetyl-beta-D-mannosaminyl-1,4-N-acetyl-D- glucosaminyldiphosphoundecaprenol in the cytosol. UDP-N-acetyl-D-mannosamine:N-acetyl-beta-D-glucosaminyldiphosphoundecaprenol beta-1,4-N-acetylmannosaminyltransferase (EC 2.4.1.187), no gene assigned.

enterobacterial common antigen biosynthesis
- UDP-N-acetylglucosamine + Undecaprenylphosphate -> UMP + Undecaprenyl diphospho N-acetyl-glucosamine in the cytosol. UDP-N-acetyl-D-glucosamine:undecaprenyl-phosphate N-acetyl-D-glucosamine phosphotransferase (EC 2.7.8.33), no gene assigned.